Mycolic acid biosynthesis - Gardnerella vaginalis 409-05
KEGG pathway gva00074
Organism: Gardnerella vaginalis 409-05 (Prokaryotes > Bacteria > Actinomycetota > Gardnerella)
Projected from a reference pathway through KEGG orthologs, so not all of it need apply to this organism.
Only part of this genome's gene assignments is listed here.
Class: Metabolism > Lipid metabolism

## Reactions
* Acetyl-CoA => Malonyl-CoA. ATP + Acetyl-CoA + HCO3- <=> ADP + Orthophosphate + Malonyl-CoA (R00742, EC 6.4.1.2). Catalysed by acetyl-CoA/propionyl-CoA/long-chain acyl-CoA carboxylase, biotin carboxylase, biotin carboxyl carrier protein: HMPREF0424_1199.
* Very-long-chain acyl-CoA => Very-long-chain alpha-carboxyacyl-CoA. ATP + Very-long-chain acyl-CoA + HCO3- <=> ADP + Orthophosphate + Very-long-chain alpha-carboxyacyl-CoA (R13256, EC 6.4.1.-). Catalysed by acetyl-CoA/propionyl-CoA/long-chain acyl-CoA carboxylase, biotin carboxylase, biotin carboxyl carrier protein: HMPREF0424_1199.
* Apo-[acyl-carrier protein] => Acyl-carrier protein. CoA + Apo-[acyl-carrier protein] <=> Adenosine 3',5'-bisphosphate + Acyl-carrier protein (R01625, EC 2.7.8.7). Catalysed by holo-[acyl-carrier protein] synthase: HMPREF0424_1194.
